# Degradation of aromatic compounds - Sphingobacterium spiritivorum
KEGG pathway sspi01220
Organism: Sphingobacterium spiritivorum (Prokaryotes > Bacteria > Bacteroidota > Sphingobacterium)
Genes are placed on KEGG's reference pathway by orthology. The organism may not use every step.
Class: Pathway map

[Reactions]
- Phenol => 4-Hydroxybenzoate. 4-Hydroxybenzoate <=> Phenol + CO2 (R01238, EC 4.1.1.61). Catalysed by flavin prenyltransferase: I6J01_16000.
- epsilon-Caprolactone => 6-Hydroxyhexanoic acid. epsilon-Caprolactone + H2O <=> 6-Hydroxyhexanoic acid (R03751, EC 3.1.1.17). Catalysed by gluconolactonase: I6J01_21590.
- 1-Hydroxymethylnaphthalene => 1-Naphthaldehyde. 1-Hydroxymethylnaphthalene + NAD+ <=> 1-Naphthaldehyde + NADH + H+ (R06917, EC 1.1.1.1). Catalysed by alcohol dehydrogenase, propanol-preferring: adhP (I6J01_04955).
- (2-Naphthyl)methanol => 2-Naphthaldehyde. (2-Naphthyl)methanol + NAD+ <=> 2-Naphthaldehyde + NADH + H+ (R06927, EC 1.1.1.1). Catalysed by alcohol dehydrogenase, propanol-preferring: adhP.
